One subsystem of AGORA2 Salmonella enterica subsp enterica serovar Agona str SH08SF124, a genome-scale metabolic model of Salmonella enterica subsp enterica serovar Agona str SH08SF124, version 2.01: 5 reactions and 4 genes.

- CMP-N-acetyl-beta-neuraminate(2-) + ganglioside GM1 <-> CMP + GD1b + H+ in the cytosol. GD1b synthase, encoded by WP_000348074.1 or F514_RS38265.
- N-Acetyl-D-galactosaminyl-1,4-beta-N-acetylneuraminyl-2,3-alpha-D- galactosyl-1,4-beta-D-glucosylceramide + CMP-N-acetyl-beta-neuraminate(2-) <-> CMP + GD2 + H+ in the cytosol. GD2 synthase, encoded by WP_000348074.1 or F514_RS38265.
- CMP-N-acetyl-beta-neuraminate(2-) + GT1a <-> CMP + GQ1 + H+ in the cytosol. GQ1 synthase, encoded by F514_RS38265 or WP_000348074.1.
- CMP-N-acetyl-beta-neuraminate(2-) + N-acetylneuraminosyl-D-galactosyl-N-acetyl-D-galactosaminyl-(N-acetylneuraminosyl)-D-galactosyl-D-glucosylceramide dianion <-> CMP + GT1b + H+ in the cytosol. GT1b synthase, encoded by F514_RS38265 or WP_000348074.1.
- GT1b + H2O -> N-acetylneuraminate + GD1b in the cytosol. Sialidase, Cytosol (Neu2), encoded by F514_RS32140 or WP_000871527.1. MetaNetX MNXR85310.

Subsystem: O-glycan degradation